28037.232 (emmamglass/PATHGENN): Ubiquinone and other terpenoid-quinone biosynthesis
Organism: Streptococcus mitis
10 reactions and 3 genes.
The model file names no subsystems; reactions are grouped by the subsystem or pathway that their identifiers have in BiGG, VMH, KEGG or MetaCyc, so a group may be only a fragment of its pathway.
The model names genes by KEGG entries, such as mdv:C5Q96_00430. These are probably homologs, not this organism's own genes.

1. Tyrosine Transaminase (rxn37937_c), EC 2.6.1.1, 2.6.1.5, 2.6.1.57
   2-Oxoglutarate + L-Tyrosine <=> p-hydroxyphenylpyruvate + L-Glutamate  (cytosol)
   Genes: mdv:C5Q96_00430

2. R08774 (rxn15783_c), EC 2.1.1.201
   2-Polyprenyl-6-methoxy-1,4-benzoquinone + S-Adenosyl-L-methionine <=> 2-Polyprenyl-3-methyl-6-methoxy-1,4-benzoquinone + S-Adenosyl-homocysteine + H+  (cytosol)
   Genes: efc:EFAU004_02307

3. S-Adenosyl-L-Methione:Demethylmenaquinone Methyltransferase (rxn06831_c), EC 2.1.1.163
   2dmmq7 + S-Adenosyl-L-methionine <=> mql7 + S-Adenosyl-homocysteine + H+  (cytosol)
   Genes: efc:EFAU004_02307

4. S-adenosyl-L-methione:demethylmenaquinol methyltransferase (rxn16584_c), EC 2.1.1.163
   Demethylmenaquinol + S-Adenosyl-L-methionine <=> Menaquinol + S-Adenosyl-homocysteine + H+  (cytosol)
   Genes: efc:EFAU004_02307

5. R05614 (rxn32357_c), EC 2.1.1.64
   2-Octaprenyl-3-methyl-5-hydroxy-6-methoxy-1,4-benzoquinone + S-Adenosyl-L-methionine <=> Ubiquinone-8 + S-Adenosyl-homocysteine + 3 H+  (cytosol)
   Genes: blau:DQQ01_10870

6. S-Adenosyl-L-Methionine:3-(All-Trans-Octaprenyl)Benzene-1,2-Diol 2-O-Methyltransferase (rxn03395_c), EC 2.1.1.222
   2-Octaprenyl-6-hydroxyphenol + S-Adenosyl-L-methionine <=> 2-Octaprenyl-6-methoxyphenol + S-Adenosyl-homocysteine + H+  (cytosol)
   Genes: blau:DQQ01_10870

7. S-Adenosyl-L-Methionine:3-Polyprenylcatechol 1-O-Methyltransferase; (rxn33220_c), EC 2.1.1.-, 2.1.1.222
   3-Polyprenylcatechol + S-Adenosyl-L-methionine <=> 2-Polyprenyl-6-methoxyphenol + S-Adenosyl-homocysteine + H+  (cytosol)
   Genes: blau:DQQ01_10870

8. R08781 (rxn15785_c), EC 2.1.1.114, 2.1.1.64
   2-Polyprenyl-3-methyl-5-hydroxy-6-methoxy-1,4-benzoquinone + S-Adenosyl-L-methionine <=> Q + S-Adenosyl-homocysteine  (cytosol)
   Genes: blau:DQQ01_10870

9. rxn03397_c, EC 2.1.1.201
   2-Octaprenyl-6-methoxy-1,4-benzoquinone + S-Adenosyl-L-methionine => 2-Octaprenyl-3-methyl-6-methoxy-1,4-benzoquinone + S-Adenosyl-homocysteine + H+  (cytosol)
   Genes: efc:EFAU004_02307

10. rxn04674 (rxn04674_c), EC 2.1.1.163
   Demethylphylloquinone + S-Adenosyl-L-methionine => Vitamin K1 + S-Adenosyl-homocysteine + H+  (cytosol)
   Genes: efc:EFAU004_02307